One subsystem of KBase model GCF_000014505.1, a genome-scale metabolic model of Pediococcus pentosaceus ATCC 25745: 3 reactions and 2 genes.
The model file names no subsystems; reactions are grouped by the subsystem or pathway that their identifiers have in BiGG, VMH, KEGG or MetaCyc, so a group may be only a fragment of its pathway.

- 3 NADH + 5 H+ + Nitrite -> 2 H2O + 3 NAD + NH3 in the cytosol. ammonium-hydroxide:NADP+ oxidoreductase (EC 1.6.6.-, 1.7.1.15, 1.7.1.4), encoded by PEPE_RS00170.
- H+ + H2CO3 <-> H2O + CO2 in the cytosol. carbonate hydro-lyase (carbon-dioxide-forming) (EC 4.2.1.1), encoded by PEPE_RS03215.
- 3 NADPH + 5 H+ + Nitrite -> 2 H2O + 3 NADP + NH3 in the cytosol. Nitrite reductase (NAD(P)H) (EC 1.7.1.4), encoded by PEPE_RS00170.

Subsystem: Nitrogen metabolism